One subsystem of KBase model GCF_000018545.1, a genome-scale metabolic model of Sinorhizobium fredii NGR234: 18 reactions and 8 genes.
The model file names no subsystems; reactions are grouped by the subsystem or pathway that their identifiers have in BiGG, VMH, KEGG or MetaCyc, so a group may be only a fragment of its pathway.

reaction | equation | compartment | EC | gene rule | PMID
phosphoenolpyruvate:D-arabinose-5-phosphate C-(1-carboxyvinyl)transferase (phosphate-hydrolysing, 2-carboxy-2-oxoethyl-forming) | H2O + Phosphoenolpyruvate + D-Arabinose5-phosphate => Phosphate + 3-Deoxy-D-manno-octulosonate8-phosphate | cytosol | 2.5.1.55, 4.1.2.16 | NGR_c12790 | -
3-Deoxy-D-manno-octulosonate-8-phosphate 8-phosphohydrolase | H2O + 3-Deoxy-D-manno-octulosonate8-phosphate => Phosphate + KDO | cytosol | 3.1.3.45 | - | -
CTP:3-deoxy-D-manno-octulosonate cytidylyltransferase | CTP + KDO => PPi + H+ + CMP-KDO | cytosol | 2.7.7.38 | NGR_c35510 | -
CMP-3-deoxy-D-manno-oct-2-ulosonate:lipid IVA 3-deoxy-D-manno-oct-2-ulosonate transferase | CMP-KDO + Lipid IV(A) => CMP + H+ + KDO-lipid IV(A) | cytosol | 2.4.99.12 | - | -
CMP-3-deoxy-D-manno-oct-2-ulosonate:(KDO)-lipid IVA 3-deoxy-D-manno-oct-2-ulosonate transferase | CMP-KDO + KDO-lipid IV(A) => CMP + H+ + kdo2-lipid iva | cytosol | 2.4.99.13 | - | -
Endotoxin Synthesis (lauroyl transferase) | kdo2-lipid iva + Dodecanoyl-ACP => Lauroyl-KDO2-lipid IV(A) + ACP | cytosol | 2.3.1.-, 2.3.1.241 | NGR_c18030 | -
Endotoxin Synthesis (myristoyl transferase) | Lauroyl-KDO2-lipid IV(A) + Myristoyl-ACP => kdo2-lipid a + ACP | cytosol | 2.3.1.- | - | -
(R)-3-Hydroxytetradecanoly-[acyl-carrier-protein]:UDP-N-acetyl-glucosamine 3-O-(3-hydroxytetradecanoyl)transferase | UDP-N-acetylglucosamine + H+ + HMA => UDP-3-O-(beta-hydroxymyristoyl)-N-acetylglucosamine + ACP | cytosol | 2.3.1.129 | NGR_c13440 | -
UDP-3-O-[(3R)-3-hydroxymyristoyl]-N-acetylglucosamine amidohydrolase | H2O + UDP-3-O-(beta-hydroxymyristoyl)-N-acetylglucosamine <=> Acetate + UDP-3-O-(beta-hydroxymyristoyl)-D-glucosamine | cytosol | 3.5.1.108 | NGR_c21000 | -
(3R)-3-hydroxymyristoyl-[acyl-carrier protein]:UDP-3-O-[(3R)-3-hydroxymyristoyl]-alpha-D-glucosamine N-acetyltransferase | UDP-3-O-(beta-hydroxymyristoyl)-D-glucosamine + HMA => UDP-2,3-bis(3-hydroxytetradecanoyl)glucosamine + ACP | cytosol | 2.3.1.191 | NGR_c13420 | -
UDP-2,3-bis(3-hydroxytetradecanoyl)glucosamine:2,3-bis-(3-hydroxytetradecanoyl)-alpha-D-glucosaminyl-1-phosphate 2,3-bis(3-hydroxytetradecanoyl)-glucosaminyltransferase | UDP-2,3-bis(3-hydroxytetradecanoyl)glucosamine + Lipid X <=> UDP + Lipid A disaccharide | cytosol | 2.4.1.182 | NGR_c13460 | -
ATP:2,3,2',3'-tetrakis(3-hydroxytetradecanoyl)-D-glucosaminyl-beta-D-1,6-glucosaminyl-alpha-phosphate 4-O'-phosphotransferase | ATP + Lipid A disaccharide <=> ADP + H+ + Lipid IV(A) | cytosol | 2.7.1.130 | NGR_c04270 | -
UDP-2,3-bis[(3R)-3-hydroxymyristoyl]-alpha-D-glucosamine 2,3-bis[(3R)-3-hydroxymyristoyl]-beta-D-glucosaminyl 1-phosphate phosphohydrolase | H2O + UDP-2,3-bis(3-hydroxytetradecanoyl)glucosamine => 2 H+ + UMP + Lipid X | cytosol | 3.6.1.54 | - | -
D-glycero-beta-D-manno-heptose-7-phosphate aldose-ketose-isomerase | Sedoheptulose7-phosphate => D-Glycero-D-manno-heptose7-phosphate | cytosol | 5.3.1.28 | - | -
ATP:D-glycero-beta-D-manno-heptose 7-phosphate 1-phosphotransferase | ATP + D-Glycero-D-manno-heptose7-phosphate => ADP + H+ + D-Glycero-D-manno-heptose1-7-bisphosphate | cytosol | 2.7.1.167 | - | -
D-glycero-beta-D-manno-heptose 1,7-bisphosphate 7-phosphohydrolase | H2O + D-Glycero-D-manno-heptose1-7-bisphosphate => Phosphate + D-Glycero-D-manno-heptose1-phosphate | cytosol | 3.1.3.82 | - | -
ATP:D-glycero-beta-D-manno-heptose 1-phosphate adenylyltransferase | ATP + D-Glycero-D-manno-heptose1-phosphate => PPi + ADP-D-glycero-D-manno-heptose | cytosol | 2.7.7.70 | - | -
ADP-D-glycero-D-manno-heptose 6-epimerase | ADP-D-glycero-D-manno-heptose => ADP-L-glycero-D-manno-heptose | cytosol | 5.1.3.20 | - | -

Genes: NGR_c04270, NGR_c12790, NGR_c13460, NGR_c13420, NGR_c21000, NGR_c35510, NGR_c18030, NGR_c13440

Subsystem: Lipopolysaccharide biosynthesis